Pathway: Lipoic acid metabolism - Stenotrophomonas sp. SBJS02
KEGG pathway stej00785
Organism: Stenotrophomonas sp. SBJS02 (Prokaryotes > Bacteria > other Gammaproteobacteria > Stenotrophomonas)
Projected from a reference pathway through KEGG orthologs, so not all of it need apply to this organism.
Class: Metabolism > Metabolism of cofactors and vitamins

Pyruvate oxidation, pyruvate => acetyl-CoA (module M00307, complete in this genome)
1) Pyruvate + Thiamin diphosphate => 2-(alpha-Hydroxyethyl)thiamine diphosphate. Pyruvate + Thiamin diphosphate <=> 2-(alpha-Hydroxyethyl)thiamine diphosphate + CO2 (R00014, EC 1.2.4.1). Catalysed by pyruvate dehydrogenase E1 component: aceE (FQS62_002065), aceE (FQS62_008415).
2) 2-(alpha-Hydroxyethyl)thiamine diphosphate + Enzyme N6-(lipoyl)lysine <=> [Dihydrolipoyllysine-residue acetyltransferase] S-acetyldihydrolipoyllysine + Thiamin diphosphate (R03270, EC 1.2.4.1). Catalysed by pyruvate dehydrogenase E1 component: aceE.
3) [Dihydrolipoyllysine-residue acetyltransferase] S-acetyldihydrolipoyllysine => Acetyl-CoA + Enzyme N6-(dihydrolipoyl)lysine. Acetyl-CoA + Enzyme N6-(dihydrolipoyl)lysine <=> CoA + [Dihydrolipoyllysine-residue acetyltransferase] S-acetyldihydrolipoyllysine (R02569, EC 2.3.1.12). Catalysed by pyruvate dehydrogenase E2 component (dihydrolipoyllysine-residue acetyltransferase): aceF (FQS62_019425).
- Alternative to steps 1-3: Pyruvate => Acetyl-CoA. Pyruvate + CoA + NAD+ <=> Acetyl-CoA + CO2 + NADH + H+ (R00209, EC 1.2.1.104). Catalysed by pyruvate dehydrogenase E1 component: aceE; dihydrolipoyl dehydrogenase: lpdA (FQS62_014770), lpdA (FQS62_019420); pyruvate dehydrogenase E2 component (dihydrolipoyllysine-residue acetyltransferase): aceF.
4) Enzyme N6-(dihydrolipoyl)lysine <=> Enzyme N6-(lipoyl)lysine. Enzyme N6-(dihydrolipoyl)lysine + NAD+ <=> Enzyme N6-(lipoyl)lysine + NADH + H+ (R07618, EC 1.8.1.4). Catalysed by dihydrolipoyl dehydrogenase: lpdA.

Lipoic acid biosynthesis, plants and bacteria, octanoyl-ACP => dihydrolipoyl-E2/H (module M00881, complete in this genome)
1) Octanoyl-[acp] => [Lipoyl-carrier protein E2]-N6-octanoyl-L-lysine. Octanoyl-[acp] + Lipoyl-carrier protein E2 <=> [Lipoyl-carrier protein E2]-N6-octanoyl-L-lysine + Acyl-carrier protein (R12427, EC 2.3.1.181). Catalysed by lipoyl(octanoyl) transferase: lipB (FQS62_019020).
2) [Lipoyl-carrier protein E2]-N6-octanoyl-L-lysine => Enzyme N6-(dihydrolipoyl)lysine. [Lipoyl-carrier protein E2]-N6-octanoyl-L-lysine + [Fe-S] cluster scaffold protein carrying a [4Fe-4S]2+ cluster + 2 S-Adenosyl-L-methionine + 2 Reduced [2Fe-2S] ferredoxin + 8 H+ <=> Enzyme N6-(dihydrolipoyl)lysine + [Fe-S] cluster scaffold protein + 2 Hydrogen sulfide + 4 Fe2+ + 2 L-Methionine + 2 5'-Deoxyadenosine + 2 Oxidized [2Fe-2S] ferredoxin (R12423, EC 2.8.1.8). Catalysed by lipoyl synthase: lipA (FQS62_019015).
3) From the substrate of step 1: Octanoyl-[acp] => [Glycine cleavage system H]-N6-octanoyl-L-lysine. Octanoyl-[acp] + Glycine cleavage system H <=> [Glycine cleavage system H]-N6-octanoyl-L-lysine + Acyl-carrier protein (R12428, EC 2.3.1.181). Catalysed by lipoyl(octanoyl) transferase: lipB.
4) [Glycine cleavage system H]-N6-octanoyl-L-lysine => Dihydrolipoylprotein. [Glycine cleavage system H]-N6-octanoyl-L-lysine + [Fe-S] cluster scaffold protein carrying a [4Fe-4S]2+ cluster + 2 S-Adenosyl-L-methionine + 2 Reduced [2Fe-2S] ferredoxin + 8 H+ <=> Dihydrolipoylprotein + [Fe-S] cluster scaffold protein + 2 Hydrogen sulfide + 4 Fe2+ + 2 L-Methionine + 2 5'-Deoxyadenosine + 2 Oxidized [2Fe-2S] ferredoxin (R12424, EC 2.8.1.8). Catalysed by lipoyl synthase: lipA.

Glycine cleavage system (module M00621, complete in this genome)
1) Glycine + Lipoylprotein <=> [Protein]-S8-aminomethyldihydrolipoyllysine + CO2 (R03425, EC 1.4.4.2). Catalysed by glycine cleavage system P protein (glycine dehydrogenase): gcvP (FQS62_016645).
2) [Protein]-S8-aminomethyldihydrolipoyllysine + Tetrahydrofolate <=> Dihydrolipoylprotein + 5,10-Methylenetetrahydrofolate + Ammonia (R04125, EC 2.1.2.10). Catalysed by glycine cleavage system T protein (aminomethyltransferase): gcvT (FQS62_017010).
3) Dihydrolipoylprotein <=> Lipoylprotein. Dihydrolipoylprotein + NAD+ <=> Lipoylprotein + NADH + H+ (R03815, EC 1.8.1.4). Catalysed by dihydrolipoyl dehydrogenase: lpdA.
4) From the substrate of step 2: Glycine + Tetrahydrofolate => Ammonia + 5,10-Methylenetetrahydrofolate. Glycine + Tetrahydrofolate + NAD+ <=> 5,10-Methylenetetrahydrofolate + Ammonia + CO2 + NADH + H+ (R01221, EC 1.4.1.27). Catalysed by glycine cleavage system P protein (glycine dehydrogenase): gcvP; dihydrolipoyl dehydrogenase: lpdA; glycine cleavage system T protein (aminomethyltransferase): gcvT; glycine cleavage system H protein: gcvH (FQS62_017005).

Further reactions
- 2-Oxoglutarate + Thiamin diphosphate => 3-Carboxy-1-hydroxypropyl-ThPP. 2-Oxoglutarate + Thiamin diphosphate <=> 3-Carboxy-1-hydroxypropyl-ThPP + CO2 (R00621, EC 1.2.4.2). Catalysed by 2-oxoglutarate dehydrogenase E1 component: FQS62_014760.
- 3-Carboxy-1-hydroxypropyl-ThPP + Enzyme N6-(lipoyl)lysine <=> [Dihydrolipoyllysine-residue succinyltransferase] S-succinyldihydrolipoyllysine + Thiamin diphosphate (R03316, EC 1.2.4.2). Catalysed by 2-oxoglutarate dehydrogenase E1 component: FQS62_014760.
- Links Thiamin diphosphate + 3-Methyl-2-oxobutanoic acid and 2-Methyl-1-hydroxypropyl-ThPP. 3-Methyl-2-oxobutanoic acid + Thiamin diphosphate <=> 2-Methyl-1-hydroxypropyl-ThPP + CO2 (R07599, EC 1.2.4.4). Catalysed by 2-oxoisovalerate dehydrogenase E1 component subunit alpha: pdhA (FQS62_020470); 2-oxoisovalerate dehydrogenase E1 component subunit beta: FQS62_020475; 2-oxoisovalerate dehydrogenase E1 component: FQS62_014810.
- Links 2-Methyl-1-hydroxypropyl-ThPP + Enzyme N6-(lipoyl)lysine and Thiamin diphosphate + [Dihydrolipoyllysine-residue (2-methylpropanoyl)transferase] S-(2-methylpropanoyl)dihydrolipoyllysine. 2-Methyl-1-hydroxypropyl-ThPP + Enzyme N6-(lipoyl)lysine <=> [Dihydrolipoyllysine-residue (2-methylpropanoyl)transferase] S-(2-methylpropanoyl)dihydrolipoyllysine + Thiamin diphosphate (R07600, EC 1.2.4.4). Catalysed by 2-oxoisovalerate dehydrogenase E1 component subunit alpha: pdhA; 2-oxoisovalerate dehydrogenase E1 component subunit beta: FQS62_020475; 2-oxoisovalerate dehydrogenase E1 component: FQS62_014810.
- Links Thiamin diphosphate + 4-Methyl-2-oxopentanoate and 3-Methyl-1-hydroxybutyl-ThPP. 4-Methyl-2-oxopentanoate + Thiamin diphosphate <=> 3-Methyl-1-hydroxybutyl-ThPP + CO2 (R07601, EC 1.2.4.4). Catalysed by 2-oxoisovalerate dehydrogenase E1 component subunit alpha: pdhA; 2-oxoisovalerate dehydrogenase E1 component subunit beta: FQS62_020475; 2-oxoisovalerate dehydrogenase E1 component: FQS62_014810.
- Links 3-Methyl-1-hydroxybutyl-ThPP + Enzyme N6-(lipoyl)lysine and Thiamin diphosphate + [Dihydrolipoyllysine-residue (2-methylpropanoyl)transferase] S-(3-methylbutanoyl)dihydrolipoyllysine. 3-Methyl-1-hydroxybutyl-ThPP + Enzyme N6-(lipoyl)lysine <=> [Dihydrolipoyllysine-residue (2-methylpropanoyl)transferase] S-(3-methylbutanoyl)dihydrolipoyllysine + Thiamin diphosphate (R07602, EC 1.2.4.4). Catalysed by 2-oxoisovalerate dehydrogenase E1 component subunit alpha: pdhA; 2-oxoisovalerate dehydrogenase E1 component subunit beta: FQS62_020475; 2-oxoisovalerate dehydrogenase E1 component: FQS62_014810.
- Links Thiamin diphosphate + (S)-3-Methyl-2-oxopentanoic acid and 2-Methyl-1-hydroxybutyl-ThPP. (S)-3-Methyl-2-oxopentanoic acid + Thiamin diphosphate <=> 2-Methyl-1-hydroxybutyl-ThPP + CO2 (R07603, EC 1.2.4.4). Catalysed by 2-oxoisovalerate dehydrogenase E1 component subunit alpha: pdhA; 2-oxoisovalerate dehydrogenase E1 component subunit beta: FQS62_020475; 2-oxoisovalerate dehydrogenase E1 component: FQS62_014810.
- Links 2-Methyl-1-hydroxybutyl-ThPP + Enzyme N6-(lipoyl)lysine and Thiamin diphosphate + [Dihydrolipoyllysine-residue (2-methylpropanoyl)transferase] S-(2-methylbutanoyl)dihydrolipoyllysine. 2-Methyl-1-hydroxybutyl-ThPP + Enzyme N6-(lipoyl)lysine <=> [Dihydrolipoyllysine-residue (2-methylpropanoyl)transferase] S-(2-methylbutanoyl)dihydrolipoyllysine + Thiamin diphosphate (R07604, EC 1.2.4.4). Catalysed by 2-oxoisovalerate dehydrogenase E1 component subunit alpha: pdhA; 2-oxoisovalerate dehydrogenase E1 component subunit beta: FQS62_020475; 2-oxoisovalerate dehydrogenase E1 component: FQS62_014810.
- [Dihydrolipoyllysine-residue succinyltransferase] S-glutaryldihydrolipoyllysine => Enzyme N6-(dihydrolipoyl)lysine + Glutaryl-CoA. Glutaryl-CoA + Enzyme N6-(dihydrolipoyl)lysine <=> CoA + [Dihydrolipoyllysine-residue succinyltransferase] S-glutaryldihydrolipoyllysine (R02571, EC 2.3.1.61). Catalysed by 2-oxoglutarate dehydrogenase E2 component (dihydrolipoamide succinyltransferase): sucB (FQS62_014765).
- [Dihydrolipoyllysine-residue succinyltransferase] S-succinyldihydrolipoyllysine => Succinyl-CoA + Enzyme N6-(dihydrolipoyl)lysine. Succinyl-CoA + Enzyme N6-(dihydrolipoyl)lysine <=> CoA + [Dihydrolipoyllysine-residue succinyltransferase] S-succinyldihydrolipoyllysine (R02570, EC 2.3.1.61). Catalysed by 2-oxoglutarate dehydrogenase E2 component (dihydrolipoamide succinyltransferase): sucB.

Modules complete in this genome
- Glycine cleavage system (M00621)
- Pyruvate oxidation, pyruvate => acetyl-CoA (M00307)
- Lipoic acid biosynthesis, plants and bacteria, octanoyl-ACP => dihydrolipoyl-E2/H (M00881)
